M_tuberculosis_iNJ661m (ankueken/network_reduction_by_balanced_complexes): Citric Acid Cycle
Organism: an organism or community that the file does not name
21 reactions.
The model file names no subsystems; reactions are grouped by the subsystem or pathway that their identifiers have in BiGG, VMH, KEGG or MetaCyc, so a group may be only a fragment of its pathway.

1. Aconitate hydratase, EC 4.2.1.3
   Citrate => Isocitrate  (cytosol)

2. ICDHy
   Isocitrate + Nicotinamide adenine dinucleotide phosphate => 2-Oxoglutarate + CO2 + Nicotinamide adenine dinucleotide phosphate - reduced  (cytosol)

3. 2 oxoglutarate decarboxylase, EC 4.1.1.71
   2-Oxoglutarate + H+ => CO2 + Succinic semialdehyde  (cytosol)

4. Aconitate hydratase, EC 4.2.1.3
   Isocitrate => Citrate  (cytosol)

5. Citrate synthase, EC 2.3.3.1, 2.3.3.16, 2.3.3.3
   Acetyl-CoA + H2O + Oxaloacetate => Citrate + Coenzyme A + H+  (cytosol)

6. FRD, EC 1.3.5.1
   Flavin adenine dinucleotide reduced + Fumarate => Flavin adenine dinucleotide oxidized + Succinate  (cytosol)

7. SUCD1i_f
   Flavin adenine dinucleotide oxidized + Succinate => Flavin adenine dinucleotide reduced + Fumarate  (cytosol)

8. Fumarate reductase
   Fumarate + Menaquinol 8 => Menaquinone 8 + Succinate  (cytosol)

9. Fumarate reductase
   Menaquinone 8 + Succinate => Fumarate + Menaquinol 8  (cytosol)

10. Fumarate reductase, EC 1.3.99.1
   2-Demethylmenaquinol 8 + Fumarate => 2-Demethylmenaquinone 8 + Succinate  (cytosol)

11. Fumarate reductase, EC 1.3.99.1
   2-Demethylmenaquinone 8 + Succinate => 2-Demethylmenaquinol 8 + Fumarate  (cytosol)

12. Fumarase, EC 4.2.1.2
   Fumarate + H2O => L-Malate  (cytosol)

13. Malate dehydrogenase, EC 1.1.1.299, 1.1.1.37
   L-Malate + Nicotinamide adenine dinucleotide => H+ + Nicotinamide adenine dinucleotide - reduced + Oxaloacetate  (cytosol)

14. PPCKr_f
   ATP C10H12N5O13P3 + Oxaloacetate => ADP C10H12N5O10P2 + CO2 + Phosphoenolpyruvate  (cytosol)

15. PPCKr_b
   ADP C10H12N5O10P2 + CO2 + Phosphoenolpyruvate => ATP C10H12N5O13P3 + Oxaloacetate  (cytosol)

16. Malate dehydrogenase, EC 1.1.1.299, 1.1.1.37
   H+ + Nicotinamide adenine dinucleotide - reduced + Oxaloacetate => L-Malate + Nicotinamide adenine dinucleotide  (cytosol)

17. Fumarase, EC 4.2.1.2
   L-Malate => Fumarate + H2O  (cytosol)

18. SUCD1i_b
   Flavin adenine dinucleotide reduced + Fumarate => Flavin adenine dinucleotide oxidized + Succinate  (cytosol)

19. Succinyl-CoA synthetase (ADP-forming), EC 6.2.1.5
   ATP C10H12N5O13P3 + Coenzyme A + Succinate => ADP C10H12N5O10P2 + Phosphate + Succinyl-CoA  (cytosol)

20. Succinyl-CoA synthetase (ADP-forming), EC 6.2.1.5
   ADP C10H12N5O10P2 + Phosphate + Succinyl-CoA => ATP C10H12N5O13P3 + Coenzyme A + Succinate  (cytosol)

21. FRD, EC 1.3.5.1
   Flavin adenine dinucleotide oxidized + Succinate => Flavin adenine dinucleotide reduced + Fumarate  (cytosol)